A KEGG organism pathway
Organism: Erythrobacter litoralis HTCC2594 (Prokaryotes > Bacteria > Alphaproteobacteria > Erythrobacter) (part 5 of 7)
The steps and any description are KEGG's general ones. This genome's genes are matched to them by orthology.

[Reaction sequence 76 (genes listed for only part of it)]
(1) 5-(2-Hydroxyethyl)-4-methylthiazole <=> 4-Methyl-5-(2-phosphooxyethyl)thiazole. Reaction R04448. No gene is listed for this step.
(2) New starting compound: 4-Amino-5-hydroxymethyl-2-methylpyrimidine <=> 4-Amino-2-methyl-5-(phosphooxymethyl)pyrimidine. ATP + 4-Amino-5-hydroxymethyl-2-methylpyrimidine <=> ADP + 4-Amino-2-methyl-5-(phosphooxymethyl)pyrimidine (R03471, EC 2.7.1.49). Catalysed by hydroxymethylpyrimidine/phosphomethylpyrimidine kinase: ELI_10255.
(3) 4-Amino-2-methyl-5-(phosphooxymethyl)pyrimidine <=> 4-Amino-5-hydroxymethyl-2-methylpyrimidine diphosphate. Reaction R04509 (ELI_10255), as in step 7 of reaction sequence 65.
(4) 4-Amino-5-hydroxymethyl-2-methylpyrimidine diphosphate + 4-Methyl-5-(2-phosphooxyethyl)thiazole <=> Thiamin monophosphate. 4-Amino-5-hydroxymethyl-2-methylpyrimidine diphosphate + 4-Methyl-5-(2-phosphooxyethyl)thiazole <=> Diphosphate + Thiamin monophosphate (R03223, EC 2.5.1.3). Catalysed by thiamine-phosphate pyrophosphorylase: ELI_05245, ELI_11840.

[Reaction sequence 77 (genes listed for only part of it)]
(1) Dimethylallyl diphosphate + Isopentenyl diphosphate <=> Geranyl diphosphate. Dimethylallyl diphosphate + Isopentenyl diphosphate <=> Diphosphate + Geranyl diphosphate (R01658, EC 2.5.1.1). Catalysed by farnesyl diphosphate synthase: ELI_05575.
(2) Geranyl diphosphate + Isopentenyl diphosphate <=> trans,trans-Farnesyl diphosphate. Geranyl diphosphate + Isopentenyl diphosphate <=> Diphosphate + trans,trans-Farnesyl diphosphate (R02003, EC 2.5.1.10). Catalysed by farnesyl diphosphate synthase: ELI_05575.
(3) trans,trans-Farnesyl diphosphate + Isopentenyl diphosphate <=> Geranylgeranyl diphosphate. Reaction R02061. No gene is listed for this step.

[Reaction sequence 78 (genes listed for only part of it)]
(1) L-Methionine <=> S-Adenosyl-L-methionine. Orthophosphate + Diphosphate + S-Adenosyl-L-methionine <=> ATP + L-Methionine + H2O (R00177, EC 2.5.1.6). Catalysed by S-adenosylmethionine synthetase: ELI_14285.
(2) S-Adenosyl-L-methionine <=> S-Adenosyl-L-homocysteine. Reaction R04858. No gene is listed for this step.
(3) S-Adenosyl-L-homocysteine <=> L-Homocysteine. S-Adenosyl-L-homocysteine + H2O <=> Adenosine + L-Homocysteine (R00192, EC 3.13.2.1). Catalysed by adenosylhomocysteinase: ELI_05040.
(4) L-Serine + L-Homocysteine <=> L-Cystathionine. Reaction R01290. No gene is listed for this step.

[Reaction sequence 79 (genes listed for only part of it)]
(1) GMP <=> Guanosine. GMP + H2O <=> Guanosine + Orthophosphate (R01227, EC 3.1.3.5). Catalysed by 5'/3'-nucleotidase: ELI_00605.
(2) Guanosine <=> Guanine. Guanosine + Orthophosphate <=> Guanine + alpha-D-Ribose 1-phosphate (R02147, EC 2.4.2.1). Catalysed by purine-nucleoside/S-methyl-5'-thioadenosine phosphorylase / adenosine deaminase: ELI_13630.
(3) Guanine <=> Xanthine. Reaction R01676. No gene is listed for this step.
(4) Xanthine <=> Urate. Reaction R02103 or R02107. No gene is listed for this step.

[Reaction sequence 80 (genes listed for only part of it)]
(1) Lycopene <=> delta-Carotene. Reaction R06963. No gene is listed for this step.
(2) delta-Carotene <=> alpha-Carotene (R06962, EC 5.5.1.19). Catalysed by lycopene beta-cyclase: ELI_09880.
(3) alpha-Carotene <=> Zeinoxanthin. alpha-Carotene + 2 Reduced ferredoxin + H+ + Oxygen <=> Zeinoxanthin + 2 Oxidized ferredoxin + H2O (R07530, EC 1.14.15.24). Catalysed by beta-carotene 3-hydroxylase: ELI_03325.
(4) Zeinoxanthin <=> Lutein. Reaction R07531. No gene is listed for this step.

[Reaction sequence 81 (genes listed for only part of it)]
(1) 1,6-Anhydro-N-acetyl-beta-muramate <=> N-Acetylmuramic acid 6-phosphate. Reaction R12755. No gene is listed for this step.
(2) N-Acetylmuramic acid 6-phosphate <=> N-Acetylmuramate. Reaction R11785. No gene is listed for this step.
(3) N-Acetylmuramate <=> N-Acetylmuramic acid alpha-1-phosphate. N-Acetylmuramate + ATP <=> N-Acetylmuramic acid alpha-1-phosphate + ADP (R11024, EC 2.7.1.221). Catalysed by N-acetylmuramate 1-kinase: ELI_05055.
(4) N-Acetylmuramic acid alpha-1-phosphate <=> UDP-N-acetylmuramate. N-Acetylmuramic acid alpha-1-phosphate + UTP <=> UDP-N-acetylmuramate + Diphosphate (R11025, EC 2.7.7.99). Catalysed by N-acetyl-alpha-D-muramate 1-phosphate uridylyltransferase: ELI_05060.

[Further reactions]
- 3-Oxopropanoate <=> 3-Hydroxypropanoate. 3-Hydroxypropanoate + NADP+ <=> 3-Oxopropanoate + NADPH + H+ (R09289, EC 1.1.1.-). Catalysed by 3-hydroxypropanoate dehydrogenase: ELI_08465.
- 3-Hydroxypropionyl-CoA <=> Propenoyl-CoA. 3-Hydroxypropionyl-CoA <=> Propenoyl-CoA + H2O (R03045, EC 4.2.1.17). Catalysed by enoyl-CoA hydratase: ELI_10035.
- 2-Methylfumaryl-CoA <=> 3-Methylfumaryl-CoA (R09283, EC 5.4.1.3). Catalysed by 2-methylfumaryl-CoA isomerase: ELI_12030.
- 3-Methylfumaryl-CoA <=> (3S)-Citramalyl-CoA. 3-Methylfumaryl-CoA + H2O <=> (3S)-Citramalyl-CoA (R09282, EC 4.2.1.153). Catalysed by 3-methylfumaryl-CoA hydratase: ELI_12040.
- 7,9,12-Octaketide intermediate 3 <=> Octaketide bicyclic intermediate. 7,9,12-Octaketide intermediate 3 <=> Octaketide bicyclic intermediate + H2O (R09305, EC 4.-.-.-). Catalysed by cyclase: ELI_06065.
- 3-Oxo-OPC8-CoA <=> OPC6-CoA. OPC6-CoA + Acetyl-CoA <=> CoA + 3-Oxo-OPC8-CoA (R07891, EC 2.3.1.16). Catalysed by acetyl-CoA acyltransferase: ELI_01475, ELI_12090.
- 3-Oxo-OPC6-CoA <=> OPC4-CoA. OPC4-CoA + Acetyl-CoA <=> CoA + 3-Oxo-OPC6-CoA (R07895, EC 2.3.1.16). Catalysed by acetyl-CoA acyltransferase: ELI_01475, ELI_12090.
- 3-Oxo-OPC4-CoA <=> (+)-7-Isojasmonic acid CoA. (+)-7-Isojasmonic acid CoA + Acetyl-CoA <=> CoA + 3-Oxo-OPC4-CoA (R07899, EC 2.3.1.16). Catalysed by acetyl-CoA acyltransferase: ELI_01475, ELI_12090.
- Phosphoenolpyruvate <=> Oxaloacetate. Orthophosphate + Oxaloacetate <=> H2O + Phosphoenolpyruvate + CO2 (R00345, EC 4.1.1.31). Catalysed by phosphoenolpyruvate carboxylase: ELI_00525.
- 2-Oxoglutarate <=> L-Glutamate. L-Glutamate + NADP+ + H2O <=> 2-Oxoglutarate + Ammonia + NADPH + H+ (R00248, EC 1.4.1.13, 1.4.1.4). Catalysed by glutamate dehydrogenase (NADP+): ELI_03570; glutamate synthase (NADPH) large chain: ELI_12125; glutamate synthase (NADPH) small chain: ELI_12130.
- 5'-Methylthioadenosine <=> S-Methyl-5-thio-D-ribose 1-phosphate. 5'-Methylthioadenosine + Orthophosphate <=> Adenine + S-Methyl-5-thio-D-ribose 1-phosphate (R01402, EC 2.4.2.28). Catalysed by 5'-methylthioadenosine phosphorylase: ELI_01490; purine-nucleoside/S-methyl-5'-thioadenosine phosphorylase / adenosine deaminase: ELI_13630.
- 4-Methylthio-2-oxobutanoic acid <=> L-Methionine. 4-Methylthio-2-oxobutanoic acid + L-Glutamate <=> L-Methionine + 2-Oxoglutarate (R07396, EC 2.6.1.57). Catalysed by aromatic-amino-acid transaminase: ELI_00130.
- Dolichyl phosphate D-mannose + [Protein]-L-serine <=> (Man)1 (Ser/Thr)1. Dolichyl phosphate D-mannose + [Protein]-L-serine <=> Dolichyl phosphate + G13027 (R07620, EC 2.4.1.109). Catalysed by dolichyl-phosphate-mannose-protein mannosyltransferase: ELI_08325.
- 5-Oxopentanoate <=> Glutarate. 5-Oxopentanoate + NAD+ + H2O <=> Glutarate + NADH + H+ (R02401, EC 1.2.1.20). Catalysed by succinate-semialdehyde dehydrogenase / glutarate-semialdehyde dehydrogenase: ELI_08730, ELI_11370, ELI_12665.
- Glutaryl-CoA <=> Crotonoyl-CoA. Glutaryl-CoA + Electron-transferring flavoprotein <=> Crotonoyl-CoA + Reduced electron-transferring flavoprotein + CO2 (R02488, EC 1.3.8.6). Catalysed by glutaryl-CoA dehydrogenase: ELI_09200.
- 1,4-Dihydroxy-2-naphthoyl-CoA <=> 1,4-Dihydroxy-2-naphthoate. 1,4-Dihydroxy-2-naphthoyl-CoA + H2O <=> 1,4-Dihydroxy-2-naphthoate + CoA (R07262, EC 3.1.2.28). Catalysed by 1,4-dihydroxy-2-naphthoyl-CoA hydrolase: ELI_09835.
- Hydrogenobyrinate a,c diamide <=> Cob(II)yrinate a,c diamide. Hydrogenobyrinate a,c diamide + Cobalt ion + ATP + H2O <=> Cob(II)yrinate a,c diamide + Orthophosphate + ADP + H+ (R05227, EC 6.6.1.2). Catalysed by cobaltochelatase CobS: ELI_02670; cobaltochelatase CobT: ELI_08700.
- Hydroxypyruvate <=> D-Glycerate. D-Glycerate + NAD+ <=> Hydroxypyruvate + NADH + H+ (R01388, EC 1.1.1.26). Catalysed by glyoxylate reductase: ELI_06720.
- 2-Phosphoglycolate <=> Glycolate. 2-Phosphoglycolate + H2O <=> Glycolate + Orthophosphate (R01334, EC 3.1.3.18). Catalysed by phosphoglycolate phosphatase: ELI_01340, ELI_08820.
- Demethylmenaquinol <=> Menaquinol. Demethylmenaquinol + S-Adenosyl-L-methionine <=> Menaquinol + S-Adenosyl-L-homocysteine (R09736, EC 2.1.1.163). Catalysed by demethylmenaquinone methyltransferase / 2-methoxy-6-polyprenyl-1,4-benzoquinol methylase: ELI_10550.
- Cob(II)yrinate a,c diamide <=> Adenosyl cobyrinate a,c diamide. 2 ATP + 2 Cob(II)yrinate a,c diamide + [Reduced NADPH---hemoprotein reductase] <=> 2 Triphosphate + 2 Adenosyl cobyrinate a,c diamide + [Oxidized NADPH---hemoprotein reductase] (R12184, EC 2.5.1.17). Catalysed by cob(I)alamin adenosyltransferase: ELI_14175.
- trans-Cinnamate <=> cis-3-(3-Carboxyethenyl)-3,5-cyclohexadiene-1,2-diol. trans-Cinnamate + Oxygen + NADH + H+ <=> cis-3-(3-Carboxyethenyl)-3,5-cyclohexadiene-1,2-diol + NAD+ (R06783, EC 1.14.12.19). Catalysed by 3-phenylpropionate/trans-cinnamate dioxygenase ferredoxin reductase component: ELI_12420.
- 2-(1,2-Epoxy-1,2-dihydrophenyl)acetyl-CoA <=> 2-Oxepin-2(3H)-ylideneacetyl-CoA (R09837, EC 5.3.3.18). Catalysed by 2-(1,2-epoxy-1,2-dihydrophenyl)acetyl-CoA isomerase: ELI_04900.
- 3-Oxo-5,6-dehydrosuberyl-CoA <=> 5-Carboxy-2-pentenoyl-CoA. 3-Oxo-5,6-dehydrosuberyl-CoA + CoA <=> 5-Carboxy-2-pentenoyl-CoA + Acetyl-CoA (R09839, EC 2.3.1.223). Catalysed by 2-(1,2-epoxy-1,2-dihydrophenyl)acetyl-CoA isomerase: ELI_04900.
- 5-Carboxy-2-pentenoyl-CoA <=> (3S)-3-Hydroxyadipyl-CoA. 5-Carboxy-2-pentenoyl-CoA + H2O <=> (3S)-3-Hydroxyadipyl-CoA (R06942, EC 4.2.1.17). Catalysed by enoyl-CoA hydratase: ELI_10035.
- (3S)-3-Hydroxyadipyl-CoA <=> 3-Oxoadipyl-CoA. (3S)-3-Hydroxyadipyl-CoA + NAD+ <=> 3-Oxoadipyl-CoA + NADH + H+ (R06941, EC 1.1.1.157). Catalysed by 3-hydroxybutyryl-CoA dehydrogenase: ELI_14180.
- 3-Oxoadipyl-CoA <=> Succinyl-CoA. Succinyl-CoA + Acetyl-CoA <=> CoA + 3-Oxoadipyl-CoA (R00829, EC 2.3.1.16). Catalysed by acetyl-CoA acyltransferase: ELI_01475, ELI_12090.
- Coproporphyrin III <=> Fe-coproporphyrin III. Fe-coproporphyrin III + 2 H+ <=> Coproporphyrin III + Fe2+ (R11329, EC 4.99.1.9). Catalysed by protoporphyrin/coproporphyrin ferrochelatase: ELI_11315.
- 3-Methoxy-4-hydroxy-5-polyprenylbenzoate <=> 2-Polyprenyl-6-methoxyphenol. 3-Methoxy-4-hydroxy-5-polyprenylbenzoate <=> 2-Polyprenyl-6-methoxyphenol + CO2 (R08772, EC 4.1.1.130). Catalysed by 4-hydroxy-3-methoxy-5-polyprenylbenzoate decarboxylase: ELI_05530, ELI_05540, ELI_14960.
- L-Galactose <=> L-Galactono-1,4-lactone. L-Galactose + NAD+ <=> L-Galactono-1,4-lactone + NADH + H+ (R07675, EC 1.1.1.122). Catalysed by D-threo-aldose 1-dehydrogenase: ELI_09965.
- Glycine <=> 5-Aminolevulinate. Succinyl-CoA + Glycine <=> 5-Aminolevulinate + CoA + CO2 (R00830, EC 2.3.1.37). Catalysed by 5-aminolevulinate synthase: ELI_04785.
- N-Acetyl-L-citrulline <=> L-Citrulline. N-Acetyl-L-citrulline + H2O <=> Acetate + L-Citrulline (R09107, EC 3.5.1.16). Catalysed by acetylornithine deacetylase: ELI_06245.
- Anthraniloyl-CoA <=> 2-Methylquinolin-4-ol. Anthraniloyl-CoA + 2 Malonyl-CoA <=> 2-Methylquinolin-4-ol + 3 CO2 + 3 CoA (R12049, EC 2.3.1.-). Catalysed by acyl carrier protein: ELI_03985, ELI_06880, ELI_14080.
- Indoleglycerol phosphate <=> Indole. Indoleglycerol phosphate <=> Indole + D-Glyceraldehyde 3-phosphate (R02340, EC 4.2.1.20). Catalysed by tryptophan synthase alpha chain: ELI_07595; tryptophan synthase beta chain: ELI_07590.
- Acetate <=> Acetyl-CoA. ATP + Acetate + CoA <=> AMP + Diphosphate + Acetyl-CoA (R00235, EC 6.2.1.1). Catalysed by acetyl-CoA synthetase: ELI_04660.
- D-Glucose 1-phosphate <=> UDP-glucose. UTP + D-Glucose 1-phosphate <=> Diphosphate + UDP-glucose (R00289, EC 2.7.7.9). Catalysed by UTP--glucose-1-phosphate uridylyltransferase: ELI_12310.
- 5,10-Methylenetetrahydrofolate <=> 5-Methyltetrahydrofolate. 5-Methyltetrahydrofolate + NAD+ <=> 5,10-Methylenetetrahydrofolate + NADH + H+ (R07168, EC 1.5.1.54). Catalysed by methylenetetrahydrofolate reductase (NADH): ELI_10095.
- Thiamin monophosphate <=> Thiamine. Thiamin monophosphate + H2O <=> Thiamine + Orthophosphate (R02135, EC 3.1.3.1). Catalysed by alkaline phosphatase: ELI_11965.
- UDP-N-acetyl-alpha-D-glucosamine <=> UDP-2-acetamido-4-dehydro-2,6-dideoxyglucose. UDP-N-acetyl-alpha-D-glucosamine <=> UDP-2-acetamido-4-dehydro-2,6-dideoxyglucose + H2O (R10266, EC 4.2.1.135). Catalysed by UDP-N-acetylglucosamine 4,6-dehydratase: ELI_13370.
- L-Threonine <=> 2-Oxobutanoate. L-Threonine <=> 2-Oxobutanoate + Ammonia (R00996, EC 4.3.1.19). Catalysed by threonine dehydratase: ELI_01630, ELI_04715.
- L-Tryptophan <=> 7-Chloro-L-tryptophan. L-Tryptophan + FADH2 + Cl- + Oxygen + H+ <=> 7-Chloro-L-tryptophan + FAD + 2 H2O (R09570, EC 1.14.19.9). Catalysed by tryptophan 7-halogenase: ELI_03165.
- Ammonia <=> L-Glutamine. ATP + L-Glutamate + Ammonia <=> ADP + Orthophosphate + L-Glutamine (R00253, EC 6.3.1.2). Catalysed by glutamine synthetase: ELI_01660.
- (2R)-3-Sulfolactate <=> 3-Sulfopyruvate. (2R)-3-Sulfolactate + NAD+ <=> 3-Sulfopyruvate + NADH + H+ (R07136, EC 1.1.1.37). Catalysed by malate dehydrogenase: ELI_07980.
- 3-Oxopropanoate <=> Acetyl-CoA. 3-Oxopropanoate + CoA + NAD+ <=> Acetyl-CoA + CO2 + NADH + H+ (R00705, EC 1.2.1.18, 1.2.1.27). Catalysed by malonate-semialdehyde dehydrogenase (acetylating) / methylmalonate-semialdehyde dehydrogenase: ELI_09995.
- 3-Oxopropanoate <=> Acetyl-CoA. 3-Oxopropanoate + CoA + NADP+ <=> Acetyl-CoA + CO2 + NADPH + H+ (R00706, EC 1.2.1.18). Catalysed by malonate-semialdehyde dehydrogenase (acetylating) / methylmalonate-semialdehyde dehydrogenase: ELI_09995.
- Palmitoyl-CoA <=> 3-Dehydrosphinganine. Palmitoyl-CoA + L-Serine <=> 3-Dehydrosphinganine + CoA + CO2 (R01281, EC 2.3.1.50). Catalysed by serine palmitoyltransferase: ELI_14075.
- Acetoacetate <=> (R)-3-Hydroxybutanoate. (R)-3-Hydroxybutanoate + NAD+ <=> Acetoacetate + NADH + H+ (R01361, EC 1.1.1.30). Catalysed by 3-hydroxybutyrate dehydrogenase: ELI_07105.
- L-Serine <=> Pyruvate. L-Serine <=> Pyruvate + Ammonia (R00220, EC 4.3.1.19). Catalysed by threonine dehydratase: ELI_01630, ELI_04715.
- L-Histidine <=> Hercynine. L-Histidine + 3 S-Adenosyl-L-methionine + H+ <=> Hercynine + 3 S-Adenosyl-L-homocysteine (R01169, EC 2.1.1.44). Catalysed by L-histidine Nalpha-methyltransferase: ELI_08440.
- UDP-N-acetyl-alpha-D-glucosamine <=> UDP-N-acetyl-2-amino-2-deoxy-D-glucuronate. UDP-N-acetyl-alpha-D-glucosamine + 2 NAD+ + H2O <=> UDP-N-acetyl-2-amino-2-deoxy-D-glucuronate + 2 NADH + 2 H+ (R00421, EC 1.1.1.136). Catalysed by UDP-N-acetyl-D-glucosamine dehydrogenase: ELI_13295.
- UDP-N-acetyl-2-amino-2-deoxy-D-glucuronate <=> UDP-2-acetamido-2-deoxy-alpha-D-ribo-hex-3-uluronate. UDP-N-acetyl-2-amino-2-deoxy-D-glucuronate + NAD+ <=> UDP-2-acetamido-2-deoxy-alpha-D-ribo-hex-3-uluronate + NADH + H+ (R10140, EC 1.1.1.335). Catalysed by UDP-N-acetyl-2-amino-2-deoxyglucuronate dehydrogenase: ELI_13345.
- 1D-myo-Inositol 3-phosphate <=> myo-Inositol. 1D-myo-Inositol 3-phosphate + H2O <=> myo-Inositol + Orthophosphate (R01187, EC 3.1.3.25). Catalysed by myo-inositol-1(or 4)-monophosphatase: ELI_05270, ELI_13525.
- UDP-alpha-D-galactose <=> UDP-glucose. UDP-glucose <=> UDP-alpha-D-galactose (R00291, EC 5.1.3.2). Catalysed by UDP-glucose 4-epimerase: ELI_10930.
- 1-Acyl-sn-glycerol 3-phosphate <=> Phosphatidate. Phosphatidate + CoA <=> 1-Acyl-sn-glycerol 3-phosphate + Acyl-CoA (R02241, EC 2.3.1.51). Catalysed by 1-acyl-sn-glycerol-3-phosphate acyltransferase: ELI_11425.
- 1,2-Diacyl-sn-glycerol <=> Triacylglycerol. Triacylglycerol + CoA <=> 1,2-Diacyl-sn-glycerol + Acyl-CoA (R02251, EC 2.3.1.20). Catalysed by wax synthase / diacylglycerol O-acyltransferase: ELI_02500.
- (S)-1-Pyrroline-5-carboxylate <=> L-Proline. L-Proline + NAD+ <=> (S)-1-Pyrroline-5-carboxylate + NADH + H+ (R01248, EC 1.5.1.2). Catalysed by pyrroline-5-carboxylate reductase: ELI_01840.
- 3-(Methylthio)propanoyl-CoA <=> 3-(Methylthio)acryloyl-CoA. 3-(Methylthio)propanoyl-CoA + Acceptor <=> 3-(Methylthio)acryloyl-CoA + Reduced acceptor (R11130, EC 1.3.99.41). Catalysed by 3-(methylsulfanyl)propanoyl-CoA dehydrogenase: ELI_05895, ELI_13095.
- Prephenate <=> 3-(4-Hydroxyphenyl)pyruvate. Prephenate + NAD+ <=> 3-(4-Hydroxyphenyl)pyruvate + CO2 + NADH + H+ (R01728, EC 1.3.1.12). Catalysed by cyclohexadieny/prephenate dehydrogenase: ELI_11420.
- Succinate semialdehyde <=> Succinate. Succinate semialdehyde + NAD+ + H2O <=> Succinate + NADH + H+ (R00713, EC 1.2.1.16). Catalysed by succinate-semialdehyde dehydrogenase / glutarate-semialdehyde dehydrogenase: ELI_08730, ELI_11370, ELI_12665.
- Succinate semialdehyde <=> Succinate. Succinate semialdehyde + NADP+ + H2O <=> Succinate + NADPH + H+ (R00714, EC 1.2.1.16, 1.2.1.79). Catalysed by succinate-semialdehyde dehydrogenase / glutarate-semialdehyde dehydrogenase: ELI_08730, ELI_11370, ELI_12665.
- L-Arogenate <=> L-Phenylalanine. L-Arogenate <=> L-Phenylalanine + H2O + CO2 (R00691, EC 4.2.1.51). Catalysed by prephenate dehydratase: ELI_10290.
- L-Ornithine <=> Putrescine. L-Ornithine <=> Putrescine + CO2 (R00670, EC 4.1.1.17). Catalysed by ornithine decarboxylase: ELI_04745.
- Sphingosine 1-phosphate <=> Ethanolamine phosphate. Sphingosine 1-phosphate <=> Ethanolamine phosphate + Hexadecenal (R06516, EC 4.1.2.27). Catalysed by sphinganine-1-phosphate aldolase: ELI_00260.
- D-Arginine <=> 5-Guanidino-2-oxopentanoate. D-Arginine + Acceptor + H2O <=> 5-Guanidino-2-oxopentanoate + Ammonia + Reduced acceptor (R11018, EC 1.4.99.6). Catalysed by D-arginine dehydrogenase: ELI_01540.
- Hexadecanoic acid <=> Palmitoyl-CoA. ATP + Hexadecanoic acid + CoA <=> AMP + Palmitoyl-CoA + Diphosphate (R01280, EC 6.2.1.3). Catalysed by long-chain-fatty-acid---CoA ligase: ELI_12825, ELI_13210.
- Ubiquinone + NADH + H+ => Ubiquinol + NAD+. Ubiquinone + NADH + H+ + 4 H+ <=> Ubiquinol + NAD+ + 4 H+ (R11945, EC 7.1.1.2). Catalysed by NADH-quinone oxidoreductase subunit A: ELI_06695; NADH-quinone oxidoreductase subunit B: ELI_06690; NADH-quinone oxidoreductase subunit C: ELI_06685; NADH-quinone oxidoreductase subunit D: ELI_06675; NADH-quinone oxidoreductase subunit E: ELI_06665; NADH-quinone oxidoreductase subunit F: ELI_06650; NADH-quinone oxidoreductase subunit G: ELI_06640; NADH-quinone oxidoreductase subunit H: ELI_06630; NADH-quinone oxidoreductase subunit I: ELI_06625; NADH-quinone oxidoreductase subunit J: ELI_06620; NADH-quinone oxidoreductase subunit K: ELI_06615; NADH-quinone oxidoreductase subunit L: ELI_06610; NADH-quinone oxidoreductase subunit M: ELI_06605; NADH-quinone oxidoreductase subunit N: ELI_06600.
- D-Ribose 5-phosphate <=> 5-Phospho-alpha-D-ribose 1-diphosphate. ATP + D-Ribose 5-phosphate <=> AMP + 5-Phospho-alpha-D-ribose 1-diphosphate (R01049, EC 2.7.6.1). Catalysed by ribose-phosphate pyrophosphokinase: ELI_13790.
- 2-Oxoadipate <=> Glutaryl-CoA. 2-Oxoadipate + CoA + NAD+ <=> Glutaryl-CoA + CO2 + NADH + H+ (R01933, EC 1.2.1.-). Catalysed by dihydrolipoyl dehydrogenase: ELI_06145, ELI_08010; 2-oxoglutarate dehydrogenase E2 component (dihydrolipoamide succinyltransferase): ELI_08005.
- Malonyl-[acyl-carrier protein] + Hexadecanoyl-[acp] <=> 3-Oxostearoyl-[acp]. Hexadecanoyl-[acp] + Malonyl-[acyl-carrier protein] <=> 3-Oxostearoyl-[acp] + Acyl-carrier protein + CO2 (R07762, EC 2.3.1.179, 2.3.1.41). Catalysed by 3-oxoacyl-[acyl-carrier-protein] synthase I: ELI_06740; 3-oxoacyl-[acyl-carrier-protein] synthase II: ELI_03990.
- 3-Oxostearoyl-[acp] <=> (3R)-3-Hydroxyoctadecanoyl-[acyl-carrier protein]. 3-Oxostearoyl-[acp] + NADPH + H+ <=> (3R)-3-Hydroxyoctadecanoyl-[acyl-carrier protein] + NADP+ (R07763, EC 1.1.1.100). Catalysed by 3-oxoacyl-[acyl-carrier protein] reductase: ELI_07170, ELI_07335, ELI_07380, ELI_12315.
- (3R)-3-Hydroxyoctadecanoyl-[acyl-carrier protein] <=> (2E)-Octadecenoyl-[acp]. (3R)-3-Hydroxyoctadecanoyl-[acyl-carrier protein] <=> (2E)-Octadecenoyl-[acp] + H2O (R07764, EC 2.3.1.-, 4.2.1.-). Catalysed by 3-hydroxyacyl-[acyl-carrier-protein] dehydratase: ELI_03825.
- (2E)-Octadecenoyl-[acp] <=> Octadecanoyl-[acyl-carrier protein]. (2E)-Octadecenoyl-[acp] + NADH + H+ <=> Octadecanoyl-[acyl-carrier protein] + NAD+ (R07765, EC 1.3.1.9). Catalysed by enoyl-[acyl-carrier protein] reductase I: ELI_06735, ELI_13405.
- Retinol <=> Retinal. Retinol + NAD+ <=> Retinal + NADH + H+ (R02124, EC 1.1.1.1). Catalysed by S-(hydroxymethyl)glutathione dehydrogenase / alcohol dehydrogenase: ELI_09625, ELI_11375.
- Links beta-Carotene and Zeaxanthin. beta-Carotene + 4 Reduced ferredoxin + 2 H+ + 2 Oxygen <=> Zeaxanthin + 4 Oxidized ferredoxin + 2 H2O (R09747, EC 1.14.15.24). Catalysed by beta-carotene 3-hydroxylase: ELI_03325.
- Zeaxanthin <=> Adonixanthin. Zeaxanthin + 2 Reduced acceptor + 2 Oxygen <=> Adonixanthin + 2 Acceptor + 3 H2O (R07571, EC 1.14.99.64). Catalysed by beta-carotene/zeaxanthin 4-ketolase: ELI_03320.
- Adonixanthin <=> Astaxanthin. Adonixanthin + 2 Reduced acceptor + 2 Oxygen <=> Astaxanthin + 2 Acceptor + 3 H2O (R07573, EC 1.14.99.64). Catalysed by beta-carotene/zeaxanthin 4-ketolase: ELI_03320.
- CoA <=> Acyl-carrier protein. CoA + Apo-[acyl-carrier protein] <=> Adenosine 3',5'-bisphosphate + Acyl-carrier protein (R01625, EC 2.7.8.7). Catalysed by holo-[acyl-carrier protein] synthase: ELI_02710.
- Pantetheine 4'-phosphate <=> Dephospho-CoA. Dephospho-CoA + H2O <=> Pantetheine 4'-phosphate + AMP (R03036, EC 3.6.1.9). Catalysed by nucleoside triphosphate diphosphatase: ELI_06250.
- Acetoacetyl-CoA <=> Acetoacetate. Succinyl-CoA + Acetoacetate <=> Succinate + Acetoacetyl-CoA (R00410, EC 2.8.3.5). Catalysed by 3-oxoacid CoA-transferase subunit A: ELI_14310; 3-oxoacid CoA-transferase subunit B: ELI_14300.
- Acetoacetyl-CoA <=> (S)-3-Hydroxybutanoyl-CoA. (S)-3-Hydroxybutanoyl-CoA + NADP+ <=> Acetoacetyl-CoA + NADPH + H+ (R01976, EC 1.1.1.157). Catalysed by 3-hydroxybutyryl-CoA dehydrogenase: ELI_14180.
- (R)-3-Hydroxybutanoyl-CoA <=> Poly-beta-hydroxybutyrate. n (R)-3-Hydroxybutanoyl-CoA <=> Poly-beta-hydroxybutyrate + n CoA (R04254, EC 2.3.1.304). Catalysed by poly[(R)-3-hydroxyalkanoate] polymerase subunit PhaC: ELI_07290, ELI_10175.
- Poly-beta-hydroxybutyrate <=> (R)-3-((R)-3-Hydroxybutanoyloxy)butanoate. Poly-beta-hydroxybutyrate + H2O <=> Poly[(R)-3-hydroxybutanoate]x + (R)-3-((R)-3-Hydroxybutanoyloxy)butanoate (R05118, EC 3.1.1.75). Catalysed by poly(3-hydroxybutyrate) depolymerase: ELI_12080.
- Propanoyl-CoA <=> 2-Methylacetoacetyl-CoA. Propanoyl-CoA + Acetyl-CoA <=> CoA + 2-Methylacetoacetyl-CoA (R00927, EC 2.3.1.16). Catalysed by acetyl-CoA acyltransferase: ELI_01475, ELI_12090.
- Propanoyl-CoA <=> Enzyme N6-(S-propyldihydrolipoyl)lysine. Propanoyl-CoA + Enzyme N6-(dihydrolipoyl)lysine <=> CoA + Enzyme N6-(S-propyldihydrolipoyl)lysine (R10998, EC 2.3.1.168). Catalysed by 2-oxoisovalerate dehydrogenase E2 component (dihydrolipoyl transacylase): ELI_05165.
- 2,5-Dichloro-4-oxohex-2-enedioate <=> 2,5-Dichloro-carboxymethylenebut-2-en-4-olide. 2,5-Dichloro-carboxymethylenebut-2-en-4-olide + H2O <=> 2,5-Dichloro-4-oxohex-2-enedioate (R06835, EC 3.1.1.45). Catalysed by carboxymethylenebutenolidase: ELI_13040, ELI_14565.
- L-Glutamate <=> L-Glutamine. L-Glutamine + H2O <=> L-Glutamate + Ammonia (R00256, EC 3.5.1.2, 6.3.5.5). Catalysed by carbamoyl-phosphate synthase large subunit: ELI_05695; carbamoyl-phosphate synthase small subunit: ELI_05685; phosphoribosylformylglycinamidine synthase subunit PurQ / glutaminase: ELI_02440.
- L-Glutamate <=> D-Glutamate (R00260, EC 5.1.1.3). Catalysed by glutamate racemase: ELI_04790.
- 2-Oxoglutarate <=> L-Glutamate. 2 L-Glutamate + NADP+ <=> L-Glutamine + 2-Oxoglutarate + NADPH + H+ (R00114, EC 1.4.1.13). Catalysed by glutamate synthase (NADPH) large chain: ELI_12125; glutamate synthase (NADPH) small chain: ELI_12130.
- L-Glutamate <=> (S)-1-Pyrroline-5-carboxylate. (S)-1-Pyrroline-5-carboxylate + NAD+ + 2 H2O <=> L-Glutamate + NADH + H+ (R00707, EC 1.2.1.88). Catalysed by RHH-type transcriptional regulator, proline utilization regulon repressor / proline dehydrogenase / delta 1-pyrroline-5-carboxylate dehydrogenase: ELI_11465.
- 2-Oxoglutarate <=> L-Glutamate. L-Glutamate + NAD+ + H2O <=> 2-Oxoglutarate + Ammonia + NADH + H+ (R00243, EC 1.4.1.2). Catalysed by glutamate dehydrogenase: ELI_12410.
- L-erythro-4-Hydroxyglutamate <=> L-1-Pyrroline-3-hydroxy-5-carboxylate. L-1-Pyrroline-3-hydroxy-5-carboxylate + NAD+ + 2 H2O <=> L-erythro-4-Hydroxyglutamate + NADH + H+ (R04444, EC 1.2.1.88). Catalysed by RHH-type transcriptional regulator, proline utilization regulon repressor / proline dehydrogenase / delta 1-pyrroline-5-carboxylate dehydrogenase: ELI_11465.
- L-erythro-4-Hydroxyglutamate <=> L-1-Pyrroline-3-hydroxy-5-carboxylate. L-1-Pyrroline-3-hydroxy-5-carboxylate + NADP+ + 2 H2O <=> L-erythro-4-Hydroxyglutamate + NADPH + H+ (R04445, EC 1.2.1.88). Catalysed by RHH-type transcriptional regulator, proline utilization regulon repressor / proline dehydrogenase / delta 1-pyrroline-5-carboxylate dehydrogenase: ELI_11465.
- L-erythro-4-Hydroxyglutamate <=> L-4-Hydroxyglutamate semialdehyde. L-erythro-4-Hydroxyglutamate + NADH + H+ <=> L-4-Hydroxyglutamate semialdehyde + NAD+ + H2O (R05051, EC 1.2.1.88). Catalysed by RHH-type transcriptional regulator, proline utilization regulon repressor / proline dehydrogenase / delta 1-pyrroline-5-carboxylate dehydrogenase: ELI_11465.
- Glycine <=> L-Threonine. L-Threonine <=> Glycine + Acetaldehyde (R00751, EC 4.1.2.48). Catalysed by threonine aldolase: ELI_13610.
- alpha-Aminopropiononitrile <=> Alanine. alpha-Aminopropiononitrile + 2 H2O <=> Alanine + Ammonia (R03542, EC 3.5.5.1). Catalysed by nitrilase: ELI_07460.
- gamma-Amino-gamma-cyanobutanoate <=> Glutamate. gamma-Amino-gamma-cyanobutanoate + 2 H2O <=> Glutamate + Ammonia (R01887, EC 3.5.5.1). Catalysed by nitrilase: ELI_07460.
- L-Aspartate <=> D-Aspartate (R00491, EC 5.1.1.13). Catalysed by aspartate racemase: ELI_02375.
- Pyruvate <=> (S)-Lactate. (S)-Lactate + 2 Ferricytochrome c <=> Pyruvate + 2 Ferrocytochrome c + 2 H+ (R00196, EC 1.1.2.3). Catalysed by L-lactate dehydrogenase (cytochrome): ELI_05490.
- Acetate <=> Acetyl adenylate. ATP + Acetate <=> Diphosphate + Acetyl adenylate (R00316, EC 6.2.1.1). Catalysed by acetyl-CoA synthetase: ELI_04660.
- Acetyl adenylate <=> Acetyl-CoA. Acetyl adenylate + CoA <=> AMP + Acetyl-CoA (R00236, EC 6.2.1.1). Catalysed by acetyl-CoA synthetase: ELI_04660.
- alpha-D-Ribose 1,2-cyclic phosphate 5-phosphate <=> D-Ribose 1,5-bisphosphate. alpha-D-Ribose 1,2-cyclic phosphate 5-phosphate + H2O <=> D-Ribose 1,5-bisphosphate (R10205, EC 3.1.4.55). Catalysed by phosphoribosyl 1,2-cyclic phosphate phosphodiesterase: ELI_06235.
- Pyruvate <=> L-Cysteine. L-Cysteine + H2O <=> Hydrogen sulfide + Pyruvate + Ammonia (R00782, EC 4.4.1.13). Catalysed by cysteine-S-conjugate beta-lyase: ELI_01900.
- L-Cystine <=> Thiocysteine. L-Cystine + H2O <=> Pyruvate + Ammonia + Thiocysteine (R02408, EC 4.4.1.13). Catalysed by cysteine-S-conjugate beta-lyase: ELI_01900.
- D-Alanine <=> D-Alanyl-D-alanine. ATP + 2 D-Alanine <=> ADP + Orthophosphate + D-Alanyl-D-alanine (R01150, EC 6.3.2.4). Catalysed by D-alanine-D-alanine ligase: ELI_01810, ELI_06785.
- Pyruvate <=> Mercaptopyruvate. Mercaptopyruvate + Thioredoxin <=> Hydrogen sulfide + Pyruvate + Thioredoxin disulfide (R03105, EC 2.8.1.2). Catalysed by thiosulfate/3-mercaptopyruvate sulfurtransferase: ELI_01905.
- L-Cysteine + [Enzyme]-cysteine <=> [Enzyme]-S-sulfanylcysteine. [Enzyme]-cysteine + L-Cysteine <=> [Enzyme]-S-sulfanylcysteine + L-Alanine (R07460, EC 2.8.1.7). Catalysed by cysteine desulfurase: ELI_02190, ELI_02200.
- Phosphoenolpyruvate <=> Pyruvate. Nucleoside triphosphate + Pyruvate <=> NDP + Phosphoenolpyruvate (R02320, EC 2.7.1.40). Catalysed by pyruvate kinase: ELI_14485.
- Oxaloacetate <=> L-Aspartate. L-Aspartate + H2O + Oxygen <=> Oxaloacetate + Ammonia + Hydrogen peroxide (R00357, EC 1.4.3.16). Catalysed by L-aspartate oxidase: ELI_11660.
- Glyoxylate <=> Glycolate. Glycolate + NAD+ <=> Glyoxylate + NADH + H+ (R00717, EC 1.1.1.26). Catalysed by glyoxylate reductase: ELI_06720.

Name of this pathway: Metabolic pathways - Erythrobacter litoralis HTCC2594
KEGG pathway eli01100
